Organism: Homo sapiens
Category: Metabolic

Summary
A triglyceride (TG, triacylglycerol, TAG, or triacylglyceride) is an ester derived from glycerol and three fatty acids. Triglycerides are the main constituents of body fat in humans and other animals, as well as vegetable fat. They are also present in the blood to enable the bidirectional transference of adipose fat and blood glucose from the liver, and are a major component of human skin oils. (Wikipedia) De novo biosynthesis of triglycerides is also known as the phosphatidic acid pathway, and it is mainly associated with the liver and adipose tissue. All membrane-localized enzymes are coloured dark green in the image. First, dihydroxyacetone phosphate (or glycerone phosphate) from glycolysis is used by the cytosolic enzyme glycerol-3-phosphate dehydrogenase [NAD(+)] to synthesize sn-glycerol 3-phosphate. Second, the mitochondrial outer membrane enzyme glycerol-3-phosphate acyltransferase esterifies an acyl-group to the sn-1 position of sn-glycerol 3-phosphate to form 1-acyl-sn-glycerol 3-phosphate (lysophosphatidic acid or LPA). The next three steps are localized to the endoplasmic reticulum membrane. The enzyme 1-acyl-sn-glycerol-3-phosphate acyltransferase converts LPA into phosphatidic acid (1,2-diacyl-sn-glycerol 3-phosphate) by esterifying an acyl-group to the sn-2 position of the glycerol backbone. Next, magnesium-dependent phosphatidate phosphatase catalyzes the conversion of phosphatidic acid into diacylglycerol. Last, the enzyme diacylglycerol O-acyltransferase synthesizes triacylglycerol from diacylglycerol and a fatty acyl-CoA.

Proteins
Glycerol-3-phosphate acyltransferase 1, mitochondrial (GPAM, Q9HCL2); Glycerol-3-phosphate dehydrogenase [NAD(+)], cytoplasmic (GPD1, P21695); 1-acyl-sn-glycerol-3-phosphate acyltransferase alpha (AGPAT1, Q99943); Diacylglycerol O-acyltransferase 1 (DGAT1, O75907); Phosphatidate phosphatase LPIN1 (LPIN1, Q14693)

Metabolites
Coenzyme A; DG(22:5(4Z,7Z,10Z,13Z,16Z)/20:3(8Z,11Z,14Z)/0:0); Dihomo-gamma-Linolenoyl-CoA; Dihydroxyacetone phosphate; Eicosatetraenoyl-CoA; Glycerol 3-phosphate; Hydrogen Ion; LPA(22:5(4Z,7Z,10Z,13Z,16Z)/0:0); NAD; NADH; Osbondoyl-CoA; PA(22:5(4Z,7Z,10Z,13Z,16Z)/20:3(8Z,11Z,14Z)); Phosphate; TG(22:5(4Z,7Z,10Z,13Z,16Z)/20:3(8Z,11Z,14Z)/20:4(8Z,11Z,14Z,17Z)); Water

Reactions and transport
1. NADH + Dihydroxyacetone phosphate + Hydrogen Ion => NAD + Glycerol 3-phosphate; catalyst: Glycerol-3-phosphate dehydrogenase [NAD(+)], cytoplasmic (GPD1)
2. Osbondoyl-CoA + Glycerol 3-phosphate => Coenzyme A + LPA(22:5(4Z,7Z,10Z,13Z,16Z)/0:0); catalyst: Glycerol-3-phosphate acyltransferase 1, mitochondrial (GPAM)
3. Dihomo-gamma-Linolenoyl-CoA + LPA(22:5(4Z,7Z,10Z,13Z,16Z)/0:0) => Coenzyme A + PA(22:5(4Z,7Z,10Z,13Z,16Z)/20:3(8Z,11Z,14Z)); catalyst: 1-acyl-sn-glycerol-3-phosphate acyltransferase alpha (AGPAT1)
4. Water + PA(22:5(4Z,7Z,10Z,13Z,16Z)/20:3(8Z,11Z,14Z)) => DG(22:5(4Z,7Z,10Z,13Z,16Z)/20:3(8Z,11Z,14Z)/0:0) + Phosphate; catalyst: Phosphatidate phosphatase LPIN1 (LPIN1)
5. DG(22:5(4Z,7Z,10Z,13Z,16Z)/20:3(8Z,11Z,14Z)/0:0) + Eicosatetraenoyl-CoA => Coenzyme A + TG(22:5(4Z,7Z,10Z,13Z,16Z)/20:3(8Z,11Z,14Z)/20:4(8Z,11Z,14Z,17Z)); catalyst: Diacylglycerol O-acyltransferase 1 (DGAT1)

Linked pathways
Glycolysis via Dihydroxyacetone phosphate

References
PMID 18238778, PMID 21873652, PMID 16214399, PMID 8944226, PMID 24549054, PMID 7772607, PMID 14702039, PMID 17974005

Pathway: De Novo Triacylglycerol Biosynthesis TG(22:5(4Z,7Z,10Z,13Z,16Z)/20:3(8Z,11Z,14Z)/20:4(8Z,11Z,14Z,17Z)) (SMP0036956, PW037858)